# Microbial metabolism in diverse environments - Pseudomonas sp. JY-Q (part 1 of 2)
KEGG pathway psjy01120
Organism: Pseudomonas sp. JY-Q (Prokaryotes > Bacteria > other Gammaproteobacteria > Pseudomonas)
Genes are placed on KEGG's reference pathway by orthology. The organism may not use every step.
Class: Pathway map

Pentose phosphate pathway (Pentose phosphate cycle) (module M00004, complete in this genome):
1. beta-D-Glucose 6-phosphate <=> D-Glucono-1,5-lactone 6-phosphate. beta-D-Glucose 6-phosphate + NADP+ <=> D-Glucono-1,5-lactone 6-phosphate + NADPH + H+ (R02736, EC 1.1.1.363, 1.1.1.49). Catalysed by glucose-6-phosphate 1-dehydrogenase: AA098_00225, AA098_18370, AA098_22315. Alternatively: beta-D-Glucose 6-phosphate + NAD+ <=> D-Glucono-1,5-lactone 6-phosphate + NADH + H+ (R10907, EC 1.1.1.363). Catalysed by glucose-6-phosphate 1-dehydrogenase: AA098_00225, AA098_18370, AA098_22315.
2. D-Glucono-1,5-lactone 6-phosphate <=> 6-Phospho-D-gluconate. D-Glucono-1,5-lactone 6-phosphate + H2O <=> 6-Phospho-D-gluconate (R02035, EC 3.1.1.31). Catalysed by 6-phosphogluconolactonase: AA098_22310; 6-phosphogluconolactonase: AA098_08640.
3. 6-Phospho-D-gluconate <=> D-Ribulose 5-phosphate. 6-Phospho-D-gluconate + NADP+ <=> D-Ribulose 5-phosphate + CO2 + NADPH + H+ (R01528, EC 1.1.1.44). Catalysed by 6-phosphogluconate dehydrogenase: AA098_18375. Alternatively: 6-Phospho-D-gluconate + NAD+ <=> D-Ribulose 5-phosphate + CO2 + NADH + H+ (R10221, EC 1.1.1.343). Catalysed by 6-phosphogluconate dehydrogenase: AA098_18375.
4. D-Ribulose 5-phosphate <=> D-Xylulose 5-phosphate (R01529, EC 5.1.3.1). Catalysed by ribulose-phosphate 3-epimerase: AA098_25510.
5. From the product of step 3: D-Ribulose 5-phosphate <=> D-Ribose 5-phosphate. D-Ribose 5-phosphate <=> D-Ribulose 5-phosphate (R01056, EC 5.3.1.6). Catalysed by ribose 5-phosphate isomerase A: AA098_01225.
6. D-Ribose 5-phosphate + D-Xylulose 5-phosphate <=> Sedoheptulose 7-phosphate + D-Glyceraldehyde 3-phosphate. Sedoheptulose 7-phosphate + D-Glyceraldehyde 3-phosphate <=> D-Ribose 5-phosphate + D-Xylulose 5-phosphate (R01641, EC 2.2.1.1). Catalysed by transketolase: AA098_02170, AA098_07655.
7. Sedoheptulose 7-phosphate + D-Glyceraldehyde 3-phosphate <=> D-Erythrose 4-phosphate + D-Fructose 6-phosphate (R08575, EC 2.2.1.2). Catalysed by transaldolase: AA098_09290.
8. D-Erythrose 4-phosphate + D-Xylulose 5-phosphate <=> D-Fructose 6-phosphate + D-Glyceraldehyde 3-phosphate. D-Fructose 6-phosphate + D-Glyceraldehyde 3-phosphate <=> D-Erythrose 4-phosphate + D-Xylulose 5-phosphate (R01067, EC 2.2.1.1). Catalysed by transketolase: AA098_02170, AA098_07655.
9. D-Fructose 6-phosphate <=> alpha-D-Glucose 6-phosphate. alpha-D-Glucose 6-phosphate <=> D-Fructose 6-phosphate (R13199, EC 5.3.1.9). Catalysed by glucose-6-phosphate isomerase: AA098_04355.
10. alpha-D-Glucose 6-phosphate <=> beta-D-Glucose 6-phosphate (R02739, EC 5.1.3.15, 5.3.1.9). Catalysed by glucose-6-phosphate 1-epimerase: AA098_00320; glucose-6-phosphate isomerase: AA098_04355.

Lysine degradation, bacteria, L-lysine => glutarate => succinate/acetyl-CoA (module M00957, complete in this genome):
1. L-Lysine <=> 5-Aminopentanamide. L-Lysine + Oxygen <=> 5-Aminopentanamide + CO2 + H2O (R00449, EC 1.13.12.2). Catalysed by lysine 2-monooxygenase: AA098_25675.
2. 5-Aminopentanamide <=> 5-Aminopentanoate. 5-Aminopentanamide + H2O <=> 5-Aminopentanoate + Ammonia (R02273, EC 3.5.1.30). Catalysed by 5-aminopentanamidase: AA098_25680.
3. 5-Aminopentanoate <=> 5-Oxopentanoate. 5-Aminopentanoate + 2-Oxoglutarate <=> 5-Oxopentanoate + L-Glutamate (R02274, EC 2.6.1.48). Catalysed by 5-aminovalerate/4-aminobutyrate aminotransferase: AA098_26560.
4. 5-Oxopentanoate <=> Glutarate. 5-Oxopentanoate + NAD+ + H2O <=> Glutarate + NADH + H+ (R02401, EC 1.2.1.20). Catalysed by succinate-semialdehyde dehydrogenase / glutarate-semialdehyde dehydrogenase: gabD (AA098_26565).
5. Glutarate + 2-Oxoglutarate <=> (S)-2-Hydroxyglutarate + Succinate. Glutarate + 2-Oxoglutarate + Oxygen <=> (S)-2-Hydroxyglutarate + Succinate + CO2 (R12216, EC 1.14.11.64). Catalysed by glutarate dioxygenase: AA098_12625.
6. (S)-2-Hydroxyglutarate <=> 2-Oxoglutarate. (S)-2-Hydroxyglutarate + Quinone <=> 2-Oxoglutarate + Hydroquinone (R12217, EC 1.1.5.13). Catalysed by (S)-2-hydroxyglutarate dehydrogenase: AA098_12630.
7. From the product of step 4: Glutarate <=> Glutaryl-CoA. Glutarate + Succinyl-CoA <=> Glutaryl-CoA + Succinate (R13035, EC 2.8.3.-). Catalysed by glutaryl-CoA transferase: AA098_26860.
8. Glutaryl-CoA <=> Crotonoyl-CoA. Glutaryl-CoA + Electron-transferring flavoprotein <=> Crotonoyl-CoA + Reduced electron-transferring flavoprotein + CO2 (R02488, EC 1.3.8.6). Catalysed by glutaryl-CoA dehydrogenase: AA098_26865.
9. Crotonoyl-CoA <=> (S)-3-Hydroxybutanoyl-CoA. (S)-3-Hydroxybutanoyl-CoA <=> Crotonoyl-CoA + H2O (R03026, EC 4.2.1.17). Catalysed by enoyl-CoA hydratase: AA098_09565, AA098_14265; 3-hydroxyacyl-CoA dehydrogenase / enoyl-CoA hydratase / 3-hydroxybutyryl-CoA epimerase / enoyl-CoA isomerase: fadB (AA098_09130).
10. (S)-3-Hydroxybutanoyl-CoA <=> Acetoacetyl-CoA. (S)-3-Hydroxybutanoyl-CoA + NAD+ <=> Acetoacetyl-CoA + NADH + H+ (R01975, EC 1.1.1.35). Catalysed by 3-hydroxyacyl-CoA dehydrogenase / enoyl-CoA hydratase / 3-hydroxybutyryl-CoA epimerase / enoyl-CoA isomerase: fadB.
11. Acetoacetyl-CoA <=> Acetyl-CoA. 2 Acetyl-CoA <=> CoA + Acetoacetyl-CoA (R00238, EC 2.3.1.16, 2.3.1.9). Catalysed by acetyl-CoA C-acetyltransferase: AA098_04720, AA098_09555, AA098_17285, AA098_24500; acetyl-CoA acyltransferase: fadA (AA098_09135).

Lysine degradation, bacteria, L-lysine => D-lysine => succinate (module M00960, complete in this genome):
1. L-Lysine <=> D-Lysine (R00460, EC 5.1.1.10). Catalysed by amino-acid racemase: AA098_17125.
2. D-Lysine <=> 6-Amino-2-oxohexanoate (R13034). Catalysed by D-lysine oxidase: AA098_11765.
3. 6-Amino-2-oxohexanoate => Delta1-Piperideine-2-carboxylate. 6-Amino-2-oxohexanoate <=> Delta1-Piperideine-2-carboxylate + H2O (R04175). Non-enzymatic.
4. Delta1-Piperideine-2-carboxylate <=> L-Pipecolate. L-Pipecolate + NADP+ <=> Delta1-Piperideine-2-carboxylate + NADPH + H+ (R02203, EC 1.5.1.21). Catalysed by delta1-piperideine-2-carboxylate reductase: AA098_11790.
5. L-Pipecolate <=> (S)-2,3,4,5-Tetrahydropyridine-2-carboxylate. (S)-2,3,4,5-Tetrahydropyridine-2-carboxylate <=> L-Pipecolate (R08414). Catalysed by L-pipecolate oxidase: AA098_00690.
6. (S)-2,3,4,5-Tetrahydropyridine-2-carboxylate => L-2-Aminoadipate 6-semialdehyde. Reaction R02317. No gene is listed for this step.
7. L-2-Aminoadipate 6-semialdehyde <=> L-2-Aminoadipate (R13037). Catalysed by L-aminoadipate-semialdehyde dehydrogenase: AA098_00685.
8. L-2-Aminoadipate <=> 2-Oxoadipate. L-2-Aminoadipate + 2-Oxoglutarate <=> 2-Oxoadipate + L-Glutamate (R01939, EC 2.6.1.39). Catalysed by 2-aminoadipate transaminase: AA098_18730.
9. 2-Oxoadipate <=> (R)-2-Hydroxyglutarate. 2-Oxoadipate + Oxygen <=> (R)-2-Hydroxyglutarate + CO2 (R13011, EC 1.13.11.93). Catalysed by 2-oxoadipate dioxygenase/decarboxylase: AA098_00675.
10. (R)-2-Hydroxyglutarate <=> 2-Oxoglutarate (R13036, EC 1.1.-.-). Catalysed by (R)-2-hydroxyglutarate dehydrogenase: AA098_20265.
11. 2-Oxoglutarate <=> Succinate. Reaction R12216 (AA098_12625), as in step 5 of module M00957.

Benzoate degradation, benzoate => catechol / methylbenzoate => methylcatechol (module M00551, complete in this genome):
1. Benzoate <=> (1R,6S)-1,6-Dihydroxycyclohexa-2,4-diene-1-carboxylate. Benzoate + NADH + H+ + Oxygen <=> (1R,6S)-1,6-Dihydroxycyclohexa-2,4-diene-1-carboxylate + NAD+ (R05621, EC 1.14.12.10). Catalysed by benzoate/toluate 1,2-dioxygenase subunit alpha: AA098_13765; benzoate/toluate 1,2-dioxygenase subunit beta: AA098_13770; benzoate/toluate 1,2-dioxygenase reductase component: AA098_13775.
2. (1R,6S)-1,6-Dihydroxycyclohexa-2,4-diene-1-carboxylate <=> Catechol. (1R,6S)-1,6-Dihydroxycyclohexa-2,4-diene-1-carboxylate + NAD+ <=> Catechol + NADH + CO2 + H+ (R00813, EC 1.3.1.25). Catalysed by dihydroxycyclohexadiene carboxylate dehydrogenase: benD (AA098_13780).
3. New starting compound: Toluate <=> cis-1,2-Dihydroxy-4-methylcyclohexa-3,5-diene-1-carboxylate. Toluate + Oxygen + NADH + H+ <=> cis-1,2-Dihydroxy-4-methylcyclohexa-3,5-diene-1-carboxylate + NAD+ (R05290, EC 1.14.12.-). Catalysed by benzoate/toluate 1,2-dioxygenase subunit alpha: AA098_13765; benzoate/toluate 1,2-dioxygenase subunit beta: AA098_13770; benzoate/toluate 1,2-dioxygenase reductase component: AA098_13775.
4. cis-1,2-Dihydroxy-4-methylcyclohexa-3,5-diene-1-carboxylate <=> 4-Methylcatechol. cis-1,2-Dihydroxy-4-methylcyclohexa-3,5-diene-1-carboxylate + NAD+ <=> 4-Methylcatechol + CO2 + NADH + H+ (R05292, EC 1.3.1.67). Catalysed by dihydroxycyclohexadiene carboxylate dehydrogenase: benD.
5. New starting compound: o-Toluate <=> 1,2-Dihydroxy-6-methylcyclohexa-3,5-dienecarboxylate. o-Toluate + Oxygen + NADH + H+ <=> 1,2-Dihydroxy-6-methylcyclohexa-3,5-dienecarboxylate + NAD+ (R05428, EC 1.14.12.-). Catalysed by benzoate/toluate 1,2-dioxygenase subunit alpha: AA098_13765; benzoate/toluate 1,2-dioxygenase subunit beta: AA098_13770; benzoate/toluate 1,2-dioxygenase reductase component: AA098_13775.
6. 1,2-Dihydroxy-6-methylcyclohexa-3,5-dienecarboxylate <=> 2,3-Dihydroxytoluene. 1,2-Dihydroxy-6-methylcyclohexa-3,5-dienecarboxylate + NAD+ <=> 2,3-Dihydroxytoluene + NADH + CO2 + H+ (R05314, EC 1.3.1.68). Catalysed by dihydroxycyclohexadiene carboxylate dehydrogenase: benD.
7. New starting compound: m-Methylbenzoate <=> 1,6-Dihydroxy-5-methylcyclohexa-2,4-dienecarboxylate. m-Methylbenzoate + NADH + Oxygen + H+ <=> 1,6-Dihydroxy-5-methylcyclohexa-2,4-dienecarboxylate + NAD+ (R05665, EC 1.14.12.-). Catalysed by benzoate/toluate 1,2-dioxygenase subunit alpha: AA098_13765; benzoate/toluate 1,2-dioxygenase subunit beta: AA098_13770; benzoate/toluate 1,2-dioxygenase reductase component: AA098_13775.
8. 1,6-Dihydroxy-5-methylcyclohexa-2,4-dienecarboxylate <=> 2,3-Dihydroxytoluene. 1,6-Dihydroxy-5-methylcyclohexa-2,4-dienecarboxylate + NAD+ <=> 2,3-Dihydroxytoluene + CO2 + NADH + H+ (R05309, EC 1.3.1.-). Catalysed by dihydroxycyclohexadiene carboxylate dehydrogenase: benD.

Methylcitrate cycle (module M00982, complete in this genome):
1. Oxaloacetate + Propanoyl-CoA <=> 2-Methylcitrate. 2-Methylcitrate + CoA <=> Propanoyl-CoA + Oxaloacetate + H2O (R00931, EC 2.3.3.5). Catalysed by 2-methylcitrate synthase: AA098_10040.
2. 2-Methylcitrate <=> 2-Methyl-trans-aconitate. 2-Methylcitrate <=> 2-Methyl-trans-aconitate + H2O (R11263, EC 4.2.1.117). Catalysed by 2-methylcitrate dehydratase (2-methyl-trans-aconitate forming): AA098_10045.
3. 2-Methyl-trans-aconitate <=> (Z)-But-2-ene-1,2,3-tricarboxylate (R11264, EC 5.3.3.-). Catalysed by 2-methylaconitate isomerase: AA098_10050.
- Alternative to steps 2-3: 2-Methylcitrate <=> (Z)-But-2-ene-1,2,3-tricarboxylate. 2-Methylcitrate <=> (Z)-But-2-ene-1,2,3-tricarboxylate + H2O (R04424, EC 4.2.1.79). Catalysed by 2-methylcitrate dehydratase: prpD (AA098_10055).
4. (Z)-But-2-ene-1,2,3-tricarboxylate <=> (2S,3R)-3-Hydroxybutane-1,2,3-tricarboxylate. (2S,3R)-3-Hydroxybutane-1,2,3-tricarboxylate <=> (Z)-But-2-ene-1,2,3-tricarboxylate + H2O (R04425, EC 4.2.1.99). Catalysed by aconitate hydratase 2 / 2-methylisocitrate dehydratase: AA098_10060; aconitate hydratase A / 2-methylisocitrate dehydratase: AA098_09015.
5. (2S,3R)-3-Hydroxybutane-1,2,3-tricarboxylate <=> Succinate. (2S,3R)-3-Hydroxybutane-1,2,3-tricarboxylate <=> Pyruvate + Succinate (R00409, EC 4.1.3.30). Catalysed by isocitrate/methylisocitrate lyase: AA098_18770; methylisocitrate lyase: prpB (AA098_10035).
6. Succinate <=> Fumarate. Quinone + Succinate <=> Hydroquinone + Fumarate (R02164, EC 1.3.5.1). Catalysed by succinate dehydrogenase flavoprotein subunit: sdhA (AA098_19205); succinate dehydrogenase iron-sulfur subunit: sdhB (AA098_19200); succinate dehydrogenase cytochrome b subunit: AA098_19215; succinate dehydrogenase membrane anchor subunit: AA098_19210.
7. Fumarate <=> (S)-Malate. (S)-Malate <=> Fumarate + H2O (R01082, EC 4.2.1.2). Catalysed by fumarate hydratase, class I: AA098_22950; fumarate hydratase, class II: AA098_07420, aspA (AA098_22700).
8. (S)-Malate <=> Oxaloacetate. (S)-Malate + NAD+ <=> Oxaloacetate + NADH + H+ (R00342, EC 1.1.1.37). Catalysed by malate dehydrogenase: AA098_24115. Alternatively: (S)-Malate + Quinone <=> Oxaloacetate + Hydroquinone (R00361, EC 1.1.5.4). Catalysed by malate dehydrogenase (quinone): AA098_20845, AA098_23685.

Nicotinate degradation, nicotinate => fumarate (module M00622, complete in this genome):
1. Nicotinate <=> 6-Hydroxynicotinate. Nicotinate + H2O + 2 Ferricytochrome <=> 6-Hydroxynicotinate + 2 Ferrocytochrome + 2 H+ (R09473, EC 1.17.2.1). Catalysed by nicotinate dehydrogenase subunit A: AA098_17800; nicotinate dehydrogenase subunit B: AA098_17805.
2. 6-Hydroxynicotinate <=> 2,5-Dihydroxypyridine. 6-Hydroxynicotinate + NADH + Oxygen + H+ <=> 2,5-Dihydroxypyridine + NAD+ + CO2 + H2O (R08764, EC 1.14.13.114). Catalysed by 6-hydroxynicotinate 3-monooxygenase: AA098_17785.
3. 2,5-Dihydroxypyridine <=> N-Formylmaleamic acid. 2,5-Dihydroxypyridine + Oxygen <=> N-Formylmaleamic acid (R09125, EC 1.13.11.9). Catalysed by 2,5-dihydroxypyridine 5,6-dioxygenase: AA098_03900, AA098_17790, AA098_21325.
4. N-Formylmaleamic acid <=> Maleamate. N-Formylmaleamic acid + H2O <=> Maleamate + Formate (R09126, EC 3.5.1.106). Catalysed by N-formylmaleamate deformylase: AA098_03895, AA098_17780, AA098_21330.
5. Maleamate <=> Maleic acid. Maleic acid + Ammonia <=> Maleamate + H2O (R03540, EC 3.5.1.107). Catalysed by maleamate amidohydrolase: AA098_17770.
6. Maleic acid <=> Fumarate (R01087, EC 5.2.1.1). Catalysed by maleate isomerase: AA098_03890, AA098_17775.

Nicotine degradation, pyrrolidine pathway, nicotine => succinate semialdehyde (module M00811, complete in this genome):
1. (R,S)-Nicotine <=> N-Methylmyosmine. Nicotine + 2 Ferricytochrome c <=> N-Methylmyosmine + 2 Ferrocytochrome c + 2 H+ (R11175, EC 1.4.2.2). Catalysed by nicotine dehydrogenase: AA098_04100, AA098_21435.
2. N-Methylmyosmine => Pseudooxynicotine. N-Methylmyosmine + H2O <=> Pseudooxynicotine (R11176). Non-enzymatic.
3. Pseudooxynicotine <=> 4-Oxo-1-(3-pyridyl)-1-butanone. Pseudooxynicotine + H2O + 2 Ferricytochrome c <=> 4-Oxo-1-(3-pyridyl)-1-butanone + Methylamine + 2 Ferrocytochrome c + 2 H+ (R10103, EC 1.4.2.3). Catalysed by pseudooxynicotine dehydrogenase: AA098_03980, AA098_04095, AA098_21420.
4. 4-Oxo-1-(3-pyridyl)-1-butanone <=> 3-Succinoylpyridine. 4-Oxo-1-(3-pyridyl)-1-butanone + NADP+ + H2O <=> 3-Succinoylpyridine + NADPH + H+ (R10105, EC 1.2.1.83). Catalysed by 3-succinoylsemialdehyde-pyridine dehydrogenase: AA098_04090.
5. 3-Succinoylpyridine <=> 6-Hydroxy-3-succinoylpyridine. 3-Succinoylpyridine + H2O + Acceptor <=> 6-Hydroxy-3-succinoylpyridine + Reduced acceptor (R11179, EC 1.5.99.-). Catalysed by 3-succinoylpyridine monooxygenase subunit A: AA098_03870, AA098_21400.
6. 6-Hydroxy-3-succinoylpyridine <=> 2,5-Dihydroxypyridine + Succinate semialdehyde. 6-Hydroxy-3-succinoylpyridine + 2 NADH + 2 H+ + Oxygen <=> 2,5-Dihydroxypyridine + Succinate semialdehyde + 2 NAD+ + H2O (R09472, EC 1.14.13.163). Catalysed by 6-hydroxy-3-succinoylpyridine 3-monooxygenase: AA098_03885, AA098_21340.

Entner-Doudoroff pathway, glucose-6P => glyceraldehyde-3P + pyruvate (module M00008, complete in this genome):
1. beta-D-Glucose 6-phosphate <=> D-Glucono-1,5-lactone 6-phosphate. Reaction R02736 (AA098_00225, AA098_18370, AA098_22315), as in step 1 of module M00004.
2. D-Glucono-1,5-lactone 6-phosphate <=> 6-Phospho-D-gluconate. Reaction R02035 (AA098_22310, AA098_08640), as in step 2 of module M00004.
3. 6-Phospho-D-gluconate <=> 2-Dehydro-3-deoxy-6-phospho-D-gluconate. 6-Phospho-D-gluconate <=> 2-Dehydro-3-deoxy-6-phospho-D-gluconate + H2O (R02036, EC 4.2.1.12). Catalysed by phosphogluconate dehydratase: AA098_22375.
4. 2-Dehydro-3-deoxy-6-phospho-D-gluconate <=> D-Glyceraldehyde 3-phosphate + Pyruvate (R05605, EC 4.1.2.14). Catalysed by 2-dehydro-3-deoxyphosphogluconate aldolase / (4S)-4-hydroxy-2-oxoglutarate aldolase: AA098_22305.

Assimilatory sulfate reduction, sulfate => H2S (module M00176, complete in this genome):
1. Sulfate <=> Adenylyl sulfate. ATP + Sulfate <=> Diphosphate + Adenylyl sulfate (R00529, EC 2.7.7.4). Catalysed by bifunctional enzyme CysN/CysC: AA098_05105; sulfate adenylyltransferase subunit 2: AA098_05100.
2. Adenylyl sulfate <=> 3'-Phosphoadenylyl sulfate. ATP + Adenylyl sulfate <=> ADP + 3'-Phosphoadenylyl sulfate (R00509, EC 2.7.1.25). Catalysed by bifunctional enzyme CysN/CysC: AA098_05105.
3. 3'-Phosphoadenylyl sulfate <=> Sulfite. Thioredoxin + 3'-Phosphoadenylyl sulfate <=> Thioredoxin disulfide + Sulfite + Adenosine 3',5'-bisphosphate (R02021, EC 1.8.4.8). Catalysed by phosphoadenosine phosphosulfate reductase: AA098_10005.
4. Sulfite <=> Hydrogen sulfide. Hydrogen sulfide + 3 NADP+ + 3 H2O <=> Sulfite + 3 NADPH + 3 H+ (R00858, EC 1.8.1.2). Catalysed by sulfite reductase (NADPH) flavoprotein alpha-component: AA098_06840, AA098_12835, AA098_23145; sulfite reductase (NADPH) hemoprotein beta-component: AA098_10640.

Catechol ortho-cleavage, catechol => 3-oxoadipate (module M00568, complete in this genome):
1. Catechol <=> cis,cis-Muconate. Catechol + Oxygen <=> cis,cis-Muconate (R00817, EC 1.13.11.1). Catalysed by catechol 1,2-dioxygenase: AA098_13790, AA098_17075.
2. cis,cis-Muconate <=> (S)-5-Oxo-2,5-dihydrofuran-2-acetate (R06989, EC 5.5.1.1). Catalysed by muconate cycloisomerase: AA098_17085.
3. (S)-5-Oxo-2,5-dihydrofuran-2-acetate <=> 2-Oxo-2,3-dihydrofuran-5-acetate (R06990, EC 5.3.3.4). Catalysed by muconolactone D-isomerase: AA098_17080.
4. 2-Oxo-2,3-dihydrofuran-5-acetate <=> 3-Oxoadipate. 2-Oxo-2,3-dihydrofuran-5-acetate + H2O <=> 3-Oxoadipate (R02991, EC 3.1.1.24). Catalysed by 3-oxoadipate enol-lactonase: AA098_05470.

Reductive pentose phosphate cycle (Calvin cycle) (module M00165, partly present):
1. CO2 + D-Ribulose 1,5-bisphosphate <=> 3-Phospho-D-glycerate. Reaction R00024. No gene is listed for this step.
2. 3-Phospho-D-glycerate <=> 3-Phospho-D-glyceroyl phosphate. ATP + 3-Phospho-D-glycerate <=> ADP + 3-Phospho-D-glyceroyl phosphate (R01512, EC 2.7.2.3). Catalysed by phosphoglycerate kinase: AA098_02180.
3. 3-Phospho-D-glyceroyl phosphate <=> D-Glyceraldehyde 3-phosphate. D-Glyceraldehyde 3-phosphate + Orthophosphate + NAD+ <=> 3-Phospho-D-glyceroyl phosphate + NADH + H+ (R01061, EC 1.2.1.12). Catalysed by glyceraldehyde 3-phosphate dehydrogenase (phosphorylating): AA098_09195, gapA (AA098_22380).
4. D-Glyceraldehyde 3-phosphate <=> Glycerone phosphate (R01015, EC 5.3.1.1). Catalysed by triosephosphate isomerase (TIM): AA098_04270.
5. D-Glyceraldehyde 3-phosphate + Glycerone phosphate <=> D-Fructose 1,6-bisphosphate. D-Fructose 1,6-bisphosphate <=> Glycerone phosphate + D-Glyceraldehyde 3-phosphate (R01068, EC 4.1.2.13). Catalysed by fructose-bisphosphate aldolase, class II: AA098_02195.
6. D-Fructose 1,6-bisphosphate <=> D-Fructose 6-phosphate. D-Fructose 1,6-bisphosphate + H2O <=> D-Fructose 6-phosphate + Orthophosphate (R00762, EC 3.1.3.11). Catalysed by fructose-1,6-bisphosphatase I: AA098_01765.
7. D-Fructose 6-phosphate + D-Glyceraldehyde 3-phosphate <=> D-Erythrose 4-phosphate + D-Xylulose 5-phosphate. Reaction R01067 (AA098_02170, AA098_07655), as in step 8 of module M00004.
8. D-Erythrose 4-phosphate + Glycerone phosphate <=> Sedoheptulose 1,7-bisphosphate. Sedoheptulose 1,7-bisphosphate <=> Glycerone phosphate + D-Erythrose 4-phosphate (R01829, EC 4.1.2.13). Catalysed by fructose-bisphosphate aldolase, class II: AA098_02195.
9. From the product of step 7: D-Erythrose 4-phosphate + D-Fructose 6-phosphate <=> Sedoheptulose 7-phosphate + D-Glyceraldehyde 3-phosphate. Reaction R08575 (AA098_09290), as in step 7 of module M00004.
10. From the product of step 8: Sedoheptulose 1,7-bisphosphate <=> Sedoheptulose 7-phosphate. Reaction R01845. No gene is listed for this step.
11. Sedoheptulose 7-phosphate + D-Glyceraldehyde 3-phosphate <=> D-Ribose 5-phosphate + D-Xylulose 5-phosphate. Reaction R01641 (AA098_02170, AA098_07655), as in step 6 of module M00004.
12. D-Ribose 5-phosphate <=> D-Ribulose 5-phosphate. Reaction R01056 (AA098_01225), as in step 5 of module M00004.
13. From the product of step 11: D-Xylulose 5-phosphate <=> D-Ribulose 5-phosphate. Reaction R01529 (AA098_25510), as in step 4 of module M00004.
14. D-Ribulose 5-phosphate <=> D-Ribulose 1,5-bisphosphate. Reaction R01523. No gene is listed for this step.

Reductive citrate cycle (Arnon-Buchanan cycle) (module M00173, partly present):
1. Acetyl-CoA <=> Pyruvate. Reaction R01196 or R10866. No gene is listed for this step.
2. Pyruvate <=> Phosphoenolpyruvate. ATP + Pyruvate + H2O <=> AMP + Phosphoenolpyruvate + Orthophosphate (R00199, EC 2.7.9.2). Catalysed by pyruvate, water dikinase: AA098_08865.
3. Phosphoenolpyruvate <=> Oxaloacetate. Orthophosphate + Oxaloacetate <=> H2O + Phosphoenolpyruvate + CO2 (R00345, EC 4.1.1.31). Catalysed by phosphoenolpyruvate carboxylase: AA098_06120.
- Alternative to steps 2-3: Pyruvate <=> Oxaloacetate. ATP + Pyruvate + HCO3- <=> ADP + Orthophosphate + Oxaloacetate (R00344, EC 6.4.1.1). Catalysed by pyruvate carboxylase subunit A: AA098_00240; pyruvate carboxylase subunit B: AA098_00245.
4. Oxaloacetate <=> (S)-Malate. Reaction R00342 (AA098_24115), as in step 8 of module M00982.
5. (S)-Malate <=> Fumarate. Reaction R01082 (AA098_22950, AA098_07420, aspA), as in step 7 of module M00982.
6. Fumarate <=> Succinate. Reaction R02164 (sdhA, sdhB, AA098_19215, AA098_19210), as in step 6 of module M00982.
7. Succinate <=> Succinyl-CoA. ATP + Succinate + CoA <=> ADP + Orthophosphate + Succinyl-CoA (R00405, EC 6.2.1.5). Catalysed by succinyl-CoA synthetase alpha subunit: AA098_19175; succinyl-CoA synthetase beta subunit: sucC (AA098_19180).
8. Succinyl-CoA <=> 2-Oxoglutarate. Reaction R01197. No gene is listed for this step.
9. 2-Oxoglutarate <=> Isocitrate. Isocitrate + NADP+ <=> 2-Oxoglutarate + CO2 + NADPH + H+ (R00267, EC 1.1.1.42). Catalysed by isocitrate dehydrogenase: AA098_18240, AA098_18245.
10. Isocitrate <=> cis-Aconitate. Isocitrate <=> cis-Aconitate + H2O (R01900, EC 4.2.1.3). Catalysed by aconitate hydratase: AA098_09015; aconitate hydratase 2 / 2-methylisocitrate dehydratase: AA098_10060.
11. cis-Aconitate <=> Citrate. Citrate <=> cis-Aconitate + H2O (R01325, EC 4.2.1.3). Catalysed by aconitate hydratase: AA098_09015; aconitate hydratase 2 / 2-methylisocitrate dehydratase: AA098_10060.
12. Citrate <=> (3S)-Citryl-CoA. Reaction R01322. No gene is listed for this step.
13. (3S)-Citryl-CoA <=> Oxaloacetate + Acetyl-CoA. Reaction R00354. No gene is listed for this step.

Phenylacetate degradation, phenylaxetate => acetyl-CoA/succinyl-CoA (module M00878, partly present):
1. Phenylacetic acid <=> Phenylacetyl-CoA. ATP + Phenylacetic acid + CoA <=> AMP + Diphosphate + Phenylacetyl-CoA (R02539, EC 6.2.1.30). Catalysed by phenylacetate-CoA ligase: AA098_14240.
2. Phenylacetyl-CoA <=> 2-(1,2-Epoxy-1,2-dihydrophenyl)acetyl-CoA. Phenylacetyl-CoA + Oxygen + NADPH + H+ <=> 2-(1,2-Epoxy-1,2-dihydrophenyl)acetyl-CoA + H2O + NADP+ (R09838, EC 1.14.13.149). Catalysed by ring-1,2-phenylacetyl-CoA epoxidase subunit PaaA: AA098_14235; ring-1,2-phenylacetyl-CoA epoxidase subunit PaaB: paaB (AA098_14230); ring-1,2-phenylacetyl-CoA epoxidase subunit PaaC: AA098_14225; ring-1,2-phenylacetyl-CoA epoxidase subunit PaaD: AA098_14220; ring-1,2-phenylacetyl-CoA epoxidase subunit PaaE: AA098_14215.
3. 2-(1,2-Epoxy-1,2-dihydrophenyl)acetyl-CoA <=> 2-Oxepin-2(3H)-ylideneacetyl-CoA (R09837, EC 5.3.3.18). Catalysed by 2-(1,2-epoxy-1,2-dihydrophenyl)acetyl-CoA isomerase: AA098_14260, AA098_17145.
4. 2-Oxepin-2(3H)-ylideneacetyl-CoA <=> 3-Oxo-5,6-dehydrosuberyl-CoA semialdehyde. 2-Oxepin-2(3H)-ylideneacetyl-CoA + H2O <=> 3-Oxo-5,6-dehydrosuberyl-CoA semialdehyde (R09836, EC 3.3.2.12). Catalysed by oxepin-CoA hydrolase / 3-oxo-5,6-dehydrosuberyl-CoA semialdehyde dehydrogenase: AA098_14195.
5. 3-Oxo-5,6-dehydrosuberyl-CoA semialdehyde <=> 3-Oxo-5,6-dehydrosuberyl-CoA. 3-Oxo-5,6-dehydrosuberyl-CoA semialdehyde + NADP+ + H2O <=> 3-Oxo-5,6-dehydrosuberyl-CoA + NADPH + H+ (R09820, EC 1.2.1.91). Catalysed by oxepin-CoA hydrolase / 3-oxo-5,6-dehydrosuberyl-CoA semialdehyde dehydrogenase: AA098_14195.
6. 3-Oxo-5,6-dehydrosuberyl-CoA <=> 5-Carboxy-2-pentenoyl-CoA. 3-Oxo-5,6-dehydrosuberyl-CoA + CoA <=> 5-Carboxy-2-pentenoyl-CoA + Acetyl-CoA (R09839, EC 2.3.1.223). Catalysed by 2-(1,2-epoxy-1,2-dihydrophenyl)acetyl-CoA isomerase: AA098_14260, AA098_17145.
7. 5-Carboxy-2-pentenoyl-CoA <=> (3S)-3-Hydroxyadipyl-CoA. 5-Carboxy-2-pentenoyl-CoA + H2O <=> (3S)-3-Hydroxyadipyl-CoA (R06942, EC 4.2.1.17). Catalysed by enoyl-CoA hydratase: AA098_09565, AA098_14265; 3-hydroxyacyl-CoA dehydrogenase / enoyl-CoA hydratase / 3-hydroxybutyryl-CoA epimerase / enoyl-CoA isomerase: fadB.
8. (3S)-3-Hydroxyadipyl-CoA <=> 3-Oxoadipyl-CoA. (3S)-3-Hydroxyadipyl-CoA + NAD+ <=> 3-Oxoadipyl-CoA + NADH + H+ (R06941, EC 1.1.1.157, 1.1.1.35). Catalysed by 3-hydroxybutyryl-CoA dehydrogenase: AA098_14255, AA098_17290; 3-hydroxyacyl-CoA dehydrogenase / enoyl-CoA hydratase / 3-hydroxybutyryl-CoA epimerase / enoyl-CoA isomerase: fadB.
9. 3-Oxoadipyl-CoA <=> Succinyl-CoA. Succinyl-CoA + Acetyl-CoA <=> CoA + 3-Oxoadipyl-CoA (R00829, EC 2.3.1.16, 2.3.1.174). Catalysed by acetyl-CoA acyltransferase: fadA; 3-oxoadipyl-CoA thiolase: AA098_05455, AA098_14245.

Formaldehyde assimilation, serine pathway (module M00346, partly present):
1. Glycine <=> L-Serine. 5,10-Methylenetetrahydrofolate + Glycine + H2O <=> Tetrahydrofolate + L-Serine (R00945, EC 2.1.2.1). Catalysed by glycine hydroxymethyltransferase: glyA (AA098_24090), glyA (AA098_25980).
2. L-Serine <=> Hydroxypyruvate. Reaction R00588. No gene is listed for this step.
3. Hydroxypyruvate <=> D-Glycerate. D-Glycerate + NAD+ <=> Hydroxypyruvate + NADH + H+ (R01388, EC 1.1.1.29, 1.1.1.81). Catalysed by glycerate dehydrogenase: AA098_14935, AA098_23625; glyoxylate/hydroxypyruvate/2-ketogluconate reductase: AA098_04900; glyoxylate/hydroxypyruvate reductase: AA098_17975.
4. D-Glycerate <=> 2-Phospho-D-glycerate. D-Glycerate + ATP <=> 2-Phospho-D-glycerate + ADP (R08572, EC 2.7.1.165). Catalysed by glycerate 2-kinase: AA098_13845.
5. 2-Phospho-D-glycerate <=> Phosphoenolpyruvate. 2-Phospho-D-glycerate <=> Phosphoenolpyruvate + H2O (R00658, EC 4.2.1.11). Catalysed by enolase 1/2/3: eno (AA098_06375).
6. Phosphoenolpyruvate <=> Oxaloacetate. Reaction R00345 (AA098_06120), as in step 3 of module M00173.
7. Oxaloacetate <=> (S)-Malate. Reaction R00342 (AA098_24115), as in step 8 of module M00982.
8. (S)-Malate <=> L-Malyl-CoA. Reaction R01256. No gene is listed for this step.
9. L-Malyl-CoA <=> Glyoxylate. Reaction R00473. No gene is listed for this step.
10. Glyoxylate <=> Glycine. Reaction R00588. No gene is listed for this step.

Ectoine biosynthesis, aspartate => ectoine (module M00033, partly present):
1. L-Aspartate <=> 4-Phospho-L-aspartate. ATP + L-Aspartate <=> ADP + 4-Phospho-L-aspartate (R00480, EC 2.7.2.4). Catalysed by aspartate kinase: AA098_20160.
2. 4-Phospho-L-aspartate <=> L-Aspartate 4-semialdehyde. L-Aspartate 4-semialdehyde + Orthophosphate + NADP+ <=> 4-Phospho-L-aspartate + NADPH + H+ (R02291, EC 1.2.1.11). Catalysed by aspartate-semialdehyde dehydrogenase: AA098_08465.
3. L-Aspartate 4-semialdehyde <=> L-2,4-Diaminobutanoate. L-Glutamate + L-Aspartate 4-semialdehyde <=> 2-Oxoglutarate + L-2,4-Diaminobutanoate (R06977, EC 2.6.1.76). Catalysed by diaminobutyrate-2-oxoglutarate transaminase: AA098_19320.
4. L-2,4-Diaminobutanoate <=> N(gamma)-Acetyldiaminobutyrate. Reaction R06978. No gene is listed for this step.
5. N(gamma)-Acetyldiaminobutyrate <=> Ectoine. Reaction R06979. No gene is listed for this step.

Dimethylsulfoniopropionate (DMSP) degradation, demethylation pathway, DMSP => methanethiol (module M00990, partly present):
1. S,S-Dimethyl-beta-propiothetin <=> 3-(Methylthio)propanoate. Reaction R10333. No gene is listed for this step.
2. 3-(Methylthio)propanoate <=> 3-(Methylthio)propanoyl-CoA. ATP + 3-(Methylthio)propanoate + CoA <=> AMP + Diphosphate + 3-(Methylthio)propanoyl-CoA (R10820, EC 6.2.1.44). Catalysed by 3-(methylthio)propionyl---CoA ligase: AA098_11995.
3. 3-(Methylthio)propanoyl-CoA <=> 3-(Methylthio)acryloyl-CoA. 3-(Methylthio)propanoyl-CoA + Acceptor <=> 3-(Methylthio)acryloyl-CoA + Reduced acceptor (R11130, EC 1.3.99.41). Catalysed by 3-(methylsulfanyl)propanoyl-CoA dehydrogenase: AA098_11990, AA098_25730, AA098_25740.
4. 3-(Methylthio)acryloyl-CoA <=> Methanethiol + Acetaldehyde. Reaction R10936. No gene is listed for this step.

Further reactions:
- Acetyl-CoA <=> Malonyl-CoA. ATP + Acetyl-CoA + HCO3- <=> ADP + Orthophosphate + Malonyl-CoA (R00742, EC 6.4.1.2). Catalysed by acetyl-CoA carboxylase, biotin carboxylase subunit: AA098_18595, AA098_24620; acetyl-CoA carboxylase carboxyl transferase subunit alpha: AA098_06355; acetyl-CoA carboxylase carboxyl transferase subunit beta: AA098_08495; acetyl-CoA carboxylase biotin carboxyl carrier protein: AA098_18590, AA098_18600, AA098_24615.
- 3-Hydroxypropionyl-CoA <=> Propenoyl-CoA. 3-Hydroxypropionyl-CoA <=> Propenoyl-CoA + H2O (R03045, EC 4.2.1.17). Catalysed by enoyl-CoA hydratase: AA098_09565, AA098_14265; 3-hydroxyacyl-CoA dehydrogenase / enoyl-CoA hydratase / 3-hydroxybutyryl-CoA epimerase / enoyl-CoA isomerase: fadB.
- Oxaloacetate + Acetyl-CoA <=> Citrate. Citrate + CoA <=> Acetyl-CoA + H2O + Oxaloacetate (R00351, EC 2.3.3.1, 2.3.3.5). Catalysed by citrate synthase: gltA (AA098_19220); 2-methylcitrate synthase: AA098_10040.
- Isocitrate <=> Oxalosuccinate. Isocitrate + NADP+ <=> Oxalosuccinate + NADPH + H+ (R01899, EC 1.1.1.42). Catalysed by isocitrate dehydrogenase: AA098_18240, AA098_18245.
- Oxalosuccinate <=> 2-Oxoglutarate. Oxalosuccinate <=> 2-Oxoglutarate + CO2 (R00268, EC 1.1.1.42). Catalysed by isocitrate dehydrogenase: AA098_18240, AA098_18245.
- 2-Oxoglutarate <=> L-Glutamate. L-Glutamate + NADP+ + H2O <=> 2-Oxoglutarate + Ammonia + NADPH + H+ (R00248, EC 1.4.1.13, 1.4.1.4). Catalysed by glutamate dehydrogenase (NADP+): AA098_24070; glutamate synthase (NADPH) large chain: gltB (AA098_01600); glutamate synthase (NADPH) small chain: AA098_01605.
- Acetyl phosphate <=> Acetyl-CoA. Acetyl-CoA + Orthophosphate <=> CoA + Acetyl phosphate (R00230, EC 2.3.1.8). Catalysed by phosphate acetyltransferase: AA098_23570.
- Acetate <=> Acetyl-CoA. ATP + Acetate + CoA <=> AMP + Diphosphate + Acetyl-CoA (R00235, EC 6.2.1.1). Catalysed by acetyl-CoA synthetase: AA098_04350, AA098_09545, AA098_20230.
- 10-Formyltetrahydrofolate <=> 5,10-Methenyltetrahydrofolate. 5,10-Methenyltetrahydrofolate + H2O <=> 10-Formyltetrahydrofolate + H+ (R01655, EC 3.5.4.9). Catalysed by methylenetetrahydrofolate dehydrogenase (NADP+) / methenyltetrahydrofolate cyclohydrolase: AA098_09835, AA098_17880.
- 5,10-Methenyltetrahydrofolate <=> 5,10-Methylenetetrahydrofolate. 5,10-Methylenetetrahydrofolate + NADP+ <=> 5,10-Methenyltetrahydrofolate + NADPH (R01220, EC 1.5.1.5). Catalysed by methylenetetrahydrofolate dehydrogenase (NADP+) / methenyltetrahydrofolate cyclohydrolase: AA098_09835, AA098_17880.
- 5,10-Methylenetetrahydrofolate <=> 5-Methyltetrahydrofolate. 5-Methyltetrahydrofolate + NAD+ <=> 5,10-Methylenetetrahydrofolate + NADH + H+ (R07168, EC 1.5.1.54). Catalysed by methylenetetrahydrofolate reductase (NADH): AA098_02095, AA098_04710.
- 5-Aminopentanal <=> 5-Aminopentanoate. 5-Aminopentanal + NAD+ + H2O <=> 5-Aminopentanoate + NADH + H+ (R12215, EC 1.2.1.19). Catalysed by aminobutyraldehyde dehydrogenase: AA098_06005.
- (2R)-3-Sulfolactate <=> 3-Sulfopyruvate. (2R)-3-Sulfolactate + NAD+ <=> 3-Sulfopyruvate + NADH + H+ (R07136, EC 1.1.1.37). Catalysed by malate dehydrogenase: AA098_24115.
- 3-Oxopropanoate <=> Acetyl-CoA. 3-Oxopropanoate + CoA + NAD+ <=> Acetyl-CoA + CO2 + NADH + H+ (R00705, EC 1.2.1.18, 1.2.1.27). Catalysed by malonate-semialdehyde dehydrogenase (acetylating) / methylmalonate-semialdehyde dehydrogenase: AA098_04555, AA098_24425.
- 3-Oxopropanoate <=> Acetyl-CoA. 3-Oxopropanoate + CoA + NADP+ <=> Acetyl-CoA + CO2 + NADPH + H+ (R00706, EC 1.2.1.18). Catalysed by malonate-semialdehyde dehydrogenase (acetylating) / methylmalonate-semialdehyde dehydrogenase: AA098_04555, AA098_24425.
- Oxaloacetate <=> Phosphoenolpyruvate. ATP + Oxaloacetate <=> ADP + Phosphoenolpyruvate + CO2 (R00341, EC 4.1.1.49). Catalysed by phosphoenolpyruvate carboxykinase (ATP): AA098_26365.
- (S)-Malate <=> Pyruvate + CO2. (S)-Malate + NADP+ <=> Pyruvate + CO2 + NADPH + H+ (R00216, EC 1.1.1.40). Catalysed by malate dehydrogenase (oxaloacetate-decarboxylating)(NADP+): AA098_01555.
- Nitrite <=> Ammonia. Ammonia + 3 NAD+ + 2 H2O <=> Nitrite + 3 NADH + 3 H+ (R00787, EC 1.7.1.15). Catalysed by nitrite reductase (NADH) large subunit: AA098_06845; nitrite reductase (NADH) small subunit: AA098_06850.
- Thiosulfate <=> Sulfate. Thiosulfate + 5 H2O + 8 Ferricytochrome c <=> 2 Sulfate + 8 Ferrocytochrome c + 10 H+ (R10151). Catalysed by sulfur-oxidizing protein SoxY: AA098_16455.
- Acetaldehyde <=> Acetate. Acetaldehyde + NAD+ + H2O <=> Acetate + NADH + H+ (R00710, EC 1.2.1.3). Catalysed by aldehyde dehydrogenase (NAD+): AA098_17115.
- Acetaldehyde <=> Acetate. Acetaldehyde + NADP+ + H2O <=> Acetate + NADPH + H+ (R00711, EC 1.2.1.-). Catalysed by aldehyde dehydrogenase: AA098_16440, AA098_24685.
- Glycolate <=> Glyoxylate. Glycolate + NADP+ <=> Glyoxylate + NADPH + H+ (R00465, EC 1.1.1.79). Catalysed by glyoxylate/hydroxypyruvate/2-ketogluconate reductase: AA098_04900; glyoxylate/hydroxypyruvate reductase: AA098_17975.
- Glycolate <=> Glyoxylate. Glycolate + Oxygen <=> Glyoxylate + Hydrogen peroxide (R00475, EC 1.1.3.15). Catalysed by glycolate dehydrogenase FAD-linked subunit: AA098_17240; glycolate dehydrogenase FAD-binding subunit: glcE (AA098_17245); glycolate dehydrogenase iron-sulfur subunit: glcF (AA098_17250).
- Glycolate <=> Glyoxylate. Glycolate + Acceptor <=> Glyoxylate + Reduced acceptor (R00476, EC 1.1.99.14). Catalysed by glycolate dehydrogenase FAD-linked subunit: AA098_17240; glycolate dehydrogenase FAD-binding subunit: glcE; glycolate dehydrogenase iron-sulfur subunit: glcF.
- Glycolate <=> Glyoxylate. Glycolate + NAD+ <=> Glyoxylate + NADH + H+ (R00717, EC 1.1.1.29). Catalysed by glycerate dehydrogenase: AA098_14935, AA098_23625.
- Succinate <=> Succinyl-CoA. Succinyl-CoA + Acetate <=> Acetyl-CoA + Succinate (R10343, EC 2.8.3.18). Catalysed by succinyl-CoA:acetate CoA-transferase: AA098_26890.
- Fumarate + Acetoacetate <=> 4-Fumarylacetoacetate. Acetoacetate + Fumarate <=> 4-Fumarylacetoacetate + H2O (R01364, EC 3.7.1.2). Catalysed by fumarylacetoacetase: AA098_04810.
- (S)-Malate <=> Glyoxylate. (S)-Malate + CoA <=> Acetyl-CoA + H2O + Glyoxylate (R00472, EC 2.3.3.9). Catalysed by malate synthase: AA098_25800.
- Pyruvate <=> Phosphoenolpyruvate. ATP + Pyruvate <=> ADP + Phosphoenolpyruvate (R00200, EC 2.7.1.40). Catalysed by pyruvate kinase: AA098_05380.
- Phosphonoacetaldehyde <=> Acetaldehyde. Phosphonoacetaldehyde + H2O <=> Acetaldehyde + Orthophosphate (R00747, EC 3.11.1.1). Catalysed by phosphonoacetaldehyde hydrolase: AA098_09515.
- Pyruvate <=> Acetyl-CoA. Pyruvate + CoA + NAD+ <=> Acetyl-CoA + CO2 + NADH + H+ (R00209, EC 1.2.1.104). Catalysed by pyruvate dehydrogenase E1 component: aceE (AA098_25890); dihydrolipoyl dehydrogenase: AA098_00150, AA098_19185, AA098_20080; pyruvate dehydrogenase E2 component (dihydrolipoyllysine-residue acetyltransferase): AA098_24645, AA098_25895.
- Succinate semialdehyde <=> Succinate. Succinate semialdehyde + NAD+ + H2O <=> Succinate + NADH + H+ (R00713, EC 1.2.1.16, 1.2.1.24). Catalysed by succinate-semialdehyde dehydrogenase / glutarate-semialdehyde dehydrogenase: gabD; succinate-semialdehyde dehydrogenase: AA098_13710.
- Succinate semialdehyde <=> Succinate. Succinate semialdehyde + NADP+ + H2O <=> Succinate + NADPH + H+ (R00714, EC 1.2.1.16, 1.2.1.79). Catalysed by succinate-semialdehyde dehydrogenase / glutarate-semialdehyde dehydrogenase: gabD; succinate-semialdehyde dehydrogenase: AA098_13710.
